# Microbial metabolism in diverse environments - Sinorhizobium meliloti GR4 (part 3 of 3)
KEGG pathway smeg01120
Organism: Sinorhizobium meliloti GR4 (Prokaryotes > Bacteria > Alphaproteobacteria > Sinorhizobium)
The steps and any description are KEGG's general ones. This genome's genes are matched to them by orthology.

Further reactions:
  Ammonia <=> L-Glutamine. ATP + L-Glutamate + Ammonia <=> ADP + Orthophosphate + L-Glutamine (R00253, EC 6.3.1.2). Catalysed by glutamine synthetase: C770_GR4Chr0097, C770_GR4Chr0694, C770_GR4Chr1679, C770_GR4Chr2270, C770_GR4Chr2608, C770_GR4Chr2681, C770_GR4pD0179.
  (S)-Ureidoglycine <=> (S)-Ureidoglycolate. (S)-Ureidoglycine + H2O <=> (S)-Ureidoglycolate + Ammonia (R05554, EC 3.5.3.26). Catalysed by (S)-ureidoglycine aminohydrolase: C770_GR4pD0225.
  (S)-Allantoin <=> (R)(-)-Allantoin (R03925, EC 5.1.99.3). Catalysed by allantoin racemase: C770_GR4Chr2704.
  Urate <=> 5-Hydroxyisourate. Urate + NADH + H+ + Oxygen <=> 5-Hydroxyisourate + NAD+ + H2O (R09514, EC 1.14.13.113). Catalysed by FAD-dependent urate hydroxylase: C770_GR4pD1316.
  Acrylic acid <=> Propenoyl-CoA. Acetyl-CoA + Acrylic acid <=> Acetate + Propenoyl-CoA (R05509, EC 2.8.3.12). Catalysed by glutaconate CoA-transferase, subunit A: C770_GR4pC0062, C770_GR4pD0125; glutaconate CoA-transferase, subunit B: C770_GR4pC0063, C770_GR4pD0124.
  Acrylic acid <=> Acrylamide. Acrylic acid + Ammonia <=> Acrylamide + H2O (R05551, EC 3.5.1.4). Catalysed by amidase: C770_GR4pC0020, C770_GR4pC0624.
  Acrylamide <=> Acrylonitrile. Acrylamide <=> Acrylonitrile + H2O (R05379, EC 4.2.1.84). Catalysed by nitrile hydratase subunit alpha: C770_GR4Chr2160; nitrile hydratase subunit beta: C770_GR4Chr2159.
  3'-Phosphoadenylyl sulfate <=> Adenylyl sulfate. 3'-Phosphoadenylyl sulfate + H2O <=> Adenylyl sulfate + Orthophosphate (R00508, EC 3.1.3.7). Catalysed by 3'(2'), 5'-bisphosphate nucleotidase: C770_GR4Chr2588, C770_GR4pD0847.
  Sulfite <=> Sulfate. Sulfite + Oxygen + H2O <=> Sulfate + Hydrogen peroxide (R00533, EC 1.8.3.1). Catalysed by sulfite oxidase: C770_GR4Chr2959.
  O-Succinyl-L-homoserine + Hydrogen sulfide <=> L-Homocysteine + Succinate (R01288, EC 2.5.1.48, 2.5.1.-). Catalysed by cystathionine gamma-synthase: C770_GR4Chr0084; O-succinylhomoserine sulfhydrylase: C770_GR4Chr0518.
  Nitrogen <=> Ammonia. 16 ATP + Nitrogen + 8 Reduced ferredoxin + 8 H+ + 16 H2O <=> 16 Orthophosphate + 16 ADP + 8 Oxidized ferredoxin + 2 Ammonia + Hydrogen (R05185, EC 1.18.6.1). Catalysed by nitrogenase molybdenum-iron protein alpha chain: C770_GR4pC1038; nitrogenase iron protein NifH: C770_GR4pC1039; nitrogenase molybdenum-iron protein beta chain: C770_GR4pC1037.
  Thiosulfate <=> Sulfite. Thiosulfate + Cyanide ion <=> Sulfite + Thiocyanate (R01931, EC 2.8.1.1). Catalysed by thiosulfate/3-mercaptopyruvate sulfurtransferase: C770_GR4Chr1658, C770_GR4pD0597.
  Parapyruvate <=> Pyruvate. Parapyruvate <=> 2 Pyruvate (R00008, EC 4.1.3.17). Catalysed by 4-hydroxy-4-methyl-2-oxoglutarate aldolase: C770_GR4Chr1816, C770_GR4pA045.
  Carbamoyl phosphate <=> Ammonia + CO2. ATP + Ammonia + HCO3- <=> ADP + Carbamoyl phosphate + H2O (R00150, EC 2.7.2.2). Catalysed by carbamate kinase: C770_GR4pC1120.
  D-Glucose 1-phosphate <=> UDP-glucose. UTP + D-Glucose 1-phosphate <=> Diphosphate + UDP-glucose (R00289, EC 2.7.7.9). Catalysed by UTP--glucose-1-phosphate uridylyltransferase: C770_GR4Chr2934, C770_GR4pD0502.
  UDP-glucose <=> UDP-glucuronate. UDP-glucose + H2O + 2 NAD+ <=> UDP-glucuronate + 2 NADH + 2 H+ (R00286, EC 1.1.1.22). Catalysed by UDPglucose 6-dehydrogenase: C770_GR4Chr1090.
  4-Carboxy-4-hydroxy-2-oxoadipate <=> Pyruvate + Oxaloacetate. 4-Carboxy-4-hydroxy-2-oxoadipate <=> Oxaloacetate + Pyruvate (R00350, EC 4.1.3.17). Catalysed by 4-hydroxy-4-methyl-2-oxoglutarate aldolase: C770_GR4Chr1816, C770_GR4pA045.
  O-Phospho-L-serine <=> L-Serine. O-Phospho-L-serine + H2O <=> L-Serine + Orthophosphate (R00582, EC 3.1.3.3). Catalysed by phosphoserine phosphatase: C770_GR4Chr2172.
  Ethanol <=> Acetaldehyde. Ethanol + NADP+ <=> Acetaldehyde + NADPH + H+ (R00746, EC 1.1.1.2). Catalysed by alcohol dehydrogenase (NADP+): C770_GR4Chr2803.
  Ethanol <=> Acetaldehyde. Ethanol + NAD+ <=> Acetaldehyde + NADH + H+ (R00754, EC 1.1.1.1). Catalysed by alcohol dehydrogenase: C770_GR4Chr0973; S-(hydroxymethyl)glutathione dehydrogenase / alcohol dehydrogenase: C770_GR4Chr1411, C770_GR4pD1419; alcohol dehydrogenase, propanol-preferring: C770_GR4pC0685, C770_GR4pC1168.
  D-Fructose 1-phosphate <=> Glycerone phosphate. D-Fructose 1-phosphate <=> Glycerone phosphate + D-Glyceraldehyde (R02568, EC 4.1.2.13). Catalysed by fructose-bisphosphate aldolase, class I: C770_GR4Chr2892; fructose-bisphosphate aldolase, class II: C770_GR4pD0719, C770_GR4pD1396.
  alpha-D-Glucose <=> beta-D-Glucose (R01602, EC 5.1.3.3). Catalysed by aldose 1-epimerase: C770_GR4Chr3265, C770_GR4pC1404.
  D-Glucono-1,5-lactone <=> D-Gluconic acid. D-Glucono-1,5-lactone + H2O <=> D-Gluconic acid (R01519, EC 3.1.1.17). Catalysed by gluconolactonase: C770_GR4pC1330, C770_GR4pD1162.
  beta-D-Glucose <=> beta-D-Glucose 6-phosphate. ATP + beta-D-Glucose <=> ADP + beta-D-Glucose 6-phosphate (R01600, EC 2.7.1.2). Catalysed by glucokinase: C770_GR4Chr0165.
  alpha-D-Glucose <=> alpha-D-Glucose 6-phosphate. ATP + alpha-D-Glucose <=> ADP + alpha-D-Glucose 6-phosphate (R01786, EC 2.7.1.2). Catalysed by glucokinase: C770_GR4Chr0165.
  D-Glucose 1-phosphate <=> alpha-D-Glucose 6-phosphate (R00959, EC 5.4.2.2). Catalysed by phosphoglucomutase: C770_GR4Chr2974; phosphomannomutase / phosphoglucomutase: C770_GR4pD0912.
  myo-Inositol <=> 2,4,6/3,5-Pentahydroxycyclohexanone. myo-Inositol + NAD+ <=> 2,4,6/3,5-Pentahydroxycyclohexanone + NADH + H+ (R01183, EC 1.1.1.18). Catalysed by myo-inositol 2-dehydrogenase / D-chiro-inositol 1-dehydrogenase: C770_GR4pC0354, C770_GR4pD0398.
  2,4,6/3,5-Pentahydroxycyclohexanone <=> 3D-3,5/4-Trihydroxycyclohexane-1,2-dione. 2,4,6/3,5-Pentahydroxycyclohexanone <=> 3D-3,5/4-Trihydroxycyclohexane-1,2-dione + H2O (R02782, EC 4.2.1.44). Catalysed by inosose dehydratase: C770_GR4Chr0360.
  3D-3,5/4-Trihydroxycyclohexane-1,2-dione <=> 5-Deoxy-D-glucuronate. 3D-3,5/4-Trihydroxycyclohexane-1,2-dione + H2O <=> 5-Deoxy-D-glucuronate (R08603, EC 3.7.1.22). Catalysed by 3D-(3,5/4)-trihydroxycyclohexane-1,2-dione acylhydrolase (decyclizing): C770_GR4Chr0361.
  5-Deoxy-D-glucuronate <=> 2-Deoxy-5-keto-D-gluconic acid (R08503, EC 5.3.1.30). Catalysed by 5-deoxy-glucuronate isomerase: C770_GR4Chr0359.
  2-Deoxy-5-keto-D-gluconic acid <=> 2-Deoxy-5-keto-D-gluconic acid 6-phosphate. 2-Deoxy-5-keto-D-gluconic acid + ATP <=> 2-Deoxy-5-keto-D-gluconic acid 6-phosphate + ADP (R05661, EC 2.7.1.92). Catalysed by 5-dehydro-2-deoxygluconokinase: C770_GR4Chr0362.
  Benzoyl phosphate <=> Benzoate. Benzoyl phosphate + H2O <=> Benzoate + Orthophosphate (R01421, EC 3.6.1.7). Catalysed by acylphosphatase: C770_GR4pD0122.
  D-Glucuronate <=> D-Fructuronate (R01482, EC 5.3.1.12). Catalysed by glucuronate isomerase: C770_GR4pD0651.
  Pyridoxine <=> Pyridoxal. Pyridoxine + NADP+ <=> Pyridoxal + NADPH + H+ (R01708, EC 1.1.1.65). Catalysed by pyridoxine 4-dehydrogenase: C770_GR4pC0762.
  Pyridoxamine <=> Pyridoxal. Pyridoxamine + H2O + Oxygen <=> Pyridoxal + Ammonia + Hydrogen peroxide (R01710, EC 1.4.3.5). Catalysed by pyridoxamine 5'-phosphate oxidase: C770_GR4Chr0894.
  Pyridoxine <=> Pyridoxal. Pyridoxine + Oxygen <=> Pyridoxal + Hydrogen peroxide (R01711, EC 1.4.3.5). Catalysed by pyridoxamine 5'-phosphate oxidase: C770_GR4Chr0894.
  L-Homoserine <=> O-Phospho-L-homoserine. ATP + L-Homoserine <=> ADP + O-Phospho-L-homoserine (R01771, EC 2.7.1.39). Catalysed by homoserine kinase type II: C770_GR4Chr0913.
  O-Phospho-L-homoserine <=> L-Threonine. O-Phospho-L-homoserine + H2O <=> L-Threonine + Orthophosphate (R01466, EC 4.2.3.1). Catalysed by threonine synthase: C770_GR4Chr0921.
  L-Threonine <=> Glycine. L-Threonine <=> Glycine + Acetaldehyde (R00751, EC 4.1.2.48). Catalysed by threonine aldolase: C770_GR4Chr2939.
  L-Homoserine <=> L-Aspartate 4-semialdehyde. L-Homoserine + NAD+ <=> L-Aspartate 4-semialdehyde + NADH + H+ (R01773, EC 1.1.1.3). Catalysed by homoserine dehydrogenase: C770_GR4Chr1773.
  L-Homoserine <=> L-Aspartate 4-semialdehyde. L-Homoserine + NADP+ <=> L-Aspartate 4-semialdehyde + NADPH + H+ (R01775, EC 1.1.1.3). Catalysed by homoserine dehydrogenase: C770_GR4Chr1773.
  L-Homoserine <=> O-Succinyl-L-homoserine. Succinyl-CoA + L-Homoserine <=> CoA + O-Succinyl-L-homoserine (R01777, EC 2.3.1.46). Catalysed by homoserine O-succinyltransferase/O-acetyltransferase: C770_GR4Chr3264.
  Pectate <=> 4-(4-Deoxy-alpha-D-gluc-4-enuronosyl)-D-galacturonate. Pectate <=> 4-(4-Deoxy-alpha-D-gluc-4-enuronosyl)-D-galacturonate + Pectate (R02361, EC 4.2.2.2). Catalysed by pectate lyase: C770_GR4pD0836.
  L-Rhamnose <=> L-Rhamnulose (R02437, EC 5.3.1.14). Catalysed by L-rhamnose isomerase / sugar isomerase: C770_GR4Chr0615.
  D-Mannonate <=> D-Fructuronate. D-Mannonate + NAD+ <=> D-Fructuronate + NADH + H+ (R02454, EC 1.1.1.57). Catalysed by fructuronate reductase: C770_GR4pD0175.
  epsilon-Caprolactone <=> 6-Hydroxyhexanoic acid. epsilon-Caprolactone + H2O <=> 6-Hydroxyhexanoic acid (R03751, EC 3.1.1.17). Catalysed by gluconolactonase: C770_GR4pC1330, C770_GR4pD1162.
  N-Succinyl-LL-2,6-diaminoheptanedioate <=> LL-2,6-Diaminoheptanedioate. N-Succinyl-LL-2,6-diaminoheptanedioate + H2O <=> Succinate + LL-2,6-Diaminoheptanedioate (R02734, EC 3.5.1.18). Catalysed by succinyl-diaminopimelate desuccinylase: C770_GR4Chr0433.
  LL-2,6-Diaminoheptanedioate <=> meso-2,6-Diaminoheptanedioate (R02735, EC 5.1.1.7). Catalysed by diaminopimelate epimerase: C770_GR4Chr3332.
  meso-2,6-Diaminoheptanedioate <=> L-Lysine. meso-2,6-Diaminoheptanedioate <=> L-Lysine + CO2 (R00451, EC 4.1.1.20). Catalysed by diaminopimelate decarboxylase: C770_GR4Chr2761, C770_GR4pA015.
  L-Fuculose 1-phosphate <=> (S)-Lactaldehyde + Glycerone phosphate. L-Fuculose 1-phosphate <=> Glycerone phosphate + (S)-Lactaldehyde (R02262, EC 4.1.2.17). Catalysed by L-fuculose-phosphate aldolase: C770_GR4Chr2291, C770_GR4pD1132.
  2-Carboxy-2,5-dihydro-5-oxofuran-2-acetate <=> 3-Carboxy-cis,cis-muconate (R03307, EC 5.5.1.2). Catalysed by 3-carboxy-cis,cis-muconate cycloisomerase: C770_GR4pD0137.
  2-Carboxy-2,5-dihydro-5-oxofuran-2-acetate <=> 2-Oxo-2,3-dihydrofuran-5-acetate. 2-Carboxy-2,5-dihydro-5-oxofuran-2-acetate <=> 2-Oxo-2,3-dihydrofuran-5-acetate + CO2 (R03470, EC 4.1.1.44). Catalysed by 4-carboxymuconolactone decarboxylase: C770_GR4pA079, C770_GR4pD0134.
  D-Allose <=> D-Allose 6-phosphate. ATP + D-Allose <=> ADP + D-Allose 6-phosphate (R03576, EC 2.7.1.55). Catalysed by allose kinase: C770_GR4Chr3286.
  D-Allose 6-phosphate <=> D-Allulose 6-phosphate (R09030, EC 5.3.1.6). Catalysed by ribose 5-phosphate isomerase B: C770_GR4pD1231.
  3-Hydroxy-3-(4-methylpent-3-en-1-yl)glutaryl-CoA <=> 7-Methyl-3-oxo-6-octenoyl-CoA. 3-Hydroxy-3-(4-methylpent-3-en-1-yl)glutaryl-CoA <=> 7-Methyl-3-oxo-6-octenoyl-CoA + Acetate (R08090, EC 4.1.3.4). Catalysed by hydroxymethylglutaryl-CoA lyase: C770_GR4pD0872.
  (2E)-5-Methylhexa-2,4-dienoyl-CoA <=> 3-Hydroxy-5-methylhex-4-enoyl-CoA. (2E)-5-Methylhexa-2,4-dienoyl-CoA + H2O <=> 3-Hydroxy-5-methylhex-4-enoyl-CoA (R08093, EC 4.2.1.17). Catalysed by enoyl-CoA hydratase: C770_GR4Chr0375; 3-hydroxyacyl-CoA dehydrogenase / enoyl-CoA hydratase / 3-hydroxybutyryl-CoA epimerase: C770_GR4Chr0529.
  3-Hydroxy-5-methylhex-4-enoyl-CoA <=> 5-Methyl-3-oxo-4-hexenoyl-CoA. 3-Hydroxy-5-methylhex-4-enoyl-CoA + NAD+ <=> 5-Methyl-3-oxo-4-hexenoyl-CoA + NADH + H+ (R08094, EC 1.1.1.35). Catalysed by 3-hydroxyacyl-CoA dehydrogenase / enoyl-CoA hydratase / 3-hydroxybutyryl-CoA epimerase: C770_GR4Chr0529.
  2-Aminoethylphosphonate <=> Phosphonoacetaldehyde. 2-Aminoethylphosphonate + Pyruvate <=> Phosphonoacetaldehyde + L-Alanine (R04152, EC 2.6.1.37). Catalysed by 2-aminoethylphosphonate-pyruvate transaminase: C770_GR4pD0608.
  O-Phospho-L-serine <=> 3-Phosphonooxypyruvate. O-Phospho-L-serine + 2-Oxoglutarate <=> 3-Phosphonooxypyruvate + L-Glutamate (R04173, EC 2.6.1.52). Catalysed by phosphoserine aminotransferase: C770_GR4Chr2855.
  2,3,4,5-Tetrahydrodipicolinate <=> (2S,4S)-4-Hydroxy-2,3,4,5-tetrahydrodipicolinate. 2,3,4,5-Tetrahydrodipicolinate + NAD+ + H2O <=> (2S,4S)-4-Hydroxy-2,3,4,5-tetrahydrodipicolinate + NADH + H+ (R04198, EC 1.17.1.8). Catalysed by 4-hydroxy-tetrahydrodipicolinate reductase: C770_GR4Chr0167, C770_GR4pB178.
  2,3,4,5-Tetrahydrodipicolinate <=> (2S,4S)-4-Hydroxy-2,3,4,5-tetrahydrodipicolinate. 2,3,4,5-Tetrahydrodipicolinate + NADP+ + H2O <=> (2S,4S)-4-Hydroxy-2,3,4,5-tetrahydrodipicolinate + NADPH + H+ (R04199, EC 1.17.1.8). Catalysed by 4-hydroxy-tetrahydrodipicolinate reductase: C770_GR4Chr0167, C770_GR4pB178.
  Protoanemonin <=> cis-Acetylacrylate. Protoanemonin + H2O <=> cis-Acetylacrylate (R05510, EC 3.1.1.45). Catalysed by carboxymethylenebutenolidase: C770_GR4Chr0758.
  2,3,4,5-Tetrahydrodipicolinate <=> N-Succinyl-2-L-amino-6-oxoheptanedioate. Succinyl-CoA + 2,3,4,5-Tetrahydrodipicolinate + H2O <=> CoA + N-Succinyl-2-L-amino-6-oxoheptanedioate (R04365, EC 2.3.1.117). Catalysed by 2,3,4,5-tetrahydropyridine-2,6-dicarboxylate N-succinyltransferase: C770_GR4Chr0441.
  N-Succinyl-LL-2,6-diaminoheptanedioate <=> N-Succinyl-2-L-amino-6-oxoheptanedioate. N-Succinyl-LL-2,6-diaminoheptanedioate + 2-Oxoglutarate <=> N-Succinyl-2-L-amino-6-oxoheptanedioate + L-Glutamate (R04475, EC 2.6.1.17). Catalysed by acetylornithine/N-succinyldiaminopimelate aminotransferase: C770_GR4Chr0513.
  (1E,3E)-4-Hydroxybuta-1,3-diene-1,2,4-tricarboxylate <=> (1E)-4-Oxobut-1-ene-1,2,4-tricarboxylate. (1E)-4-Oxobut-1-ene-1,2,4-tricarboxylate <=> (1E,3E)-4-Hydroxybuta-1,3-diene-1,2,4-tricarboxylate (R07839, EC 5.3.2.8). Catalysed by 4-oxalomesaconate tautomerase: C770_GR4Chr1821.
  cis-4-Carboxymethylenebut-2-en-4-olide <=> 2-Maleylacetate. cis-4-Carboxymethylenebut-2-en-4-olide + H2O <=> 2-Maleylacetate (R03893, EC 3.1.1.45). Catalysed by carboxymethylenebutenolidase: C770_GR4Chr0758.
  3-Sulfocatechol <=> 2-Hydroxymuconate. 3-Sulfocatechol + Oxygen + H2O <=> 2-Hydroxymuconate + Sulfite (R07795, EC 1.13.11.2). Catalysed by catechol 2,3-dioxygenase: C770_GR4Chr0989.
  Chloroacetaldehyde <=> Chloroacetic acid. Chloroacetaldehyde + NAD+ + H2O <=> Chloroacetic acid + NADH + H+ (R05286, EC 1.2.1.3). Catalysed by aldehyde dehydrogenase (NAD+): C770_GR4Chr2605, C770_GR4pC0382, C770_GR4pD0774.
  Chloroacetic acid <=> Glycolate. Chloroacetic acid + H2O <=> Glycolate + Hydrochloric acid (R05287, EC 3.8.1.2). Catalysed by 2-haloacid dehalogenase: C770_GR4Chr0927, C770_GR4Chr0971, C770_GR4pC0378.
  trans-3-Chloro-2-propene-1-ol <=> trans-3-Chloroallyl aldehyde. trans-3-Chloro-2-propene-1-ol + NAD+ <=> trans-3-Chloroallyl aldehyde + NADH + H+ (R05233, EC 1.1.1.1). Catalysed by alcohol dehydrogenase: C770_GR4Chr0973; S-(hydroxymethyl)glutathione dehydrogenase / alcohol dehydrogenase: C770_GR4Chr1411, C770_GR4pD1419; alcohol dehydrogenase, propanol-preferring: C770_GR4pC0685, C770_GR4pC1168.
  trans-3-Chloroallyl aldehyde <=> trans-3-Chloroacrylic acid. trans-3-Chloroallyl aldehyde + H2O <=> trans-3-Chloroacrylic acid + 2 H+ (R05237, EC 1.2.1.3). Catalysed by aldehyde dehydrogenase (NAD+): C770_GR4Chr2605, C770_GR4pC0382, C770_GR4pD0774.
  cis-3-Chloro-2-propene-1-ol <=> cis-3-Chloroallyl aldehyde. cis-3-Chloro-2-propene-1-ol + NAD+ <=> cis-3-Chloroallyl aldehyde + NADH + H+ (R05234, EC 1.1.1.1). Catalysed by alcohol dehydrogenase: C770_GR4Chr0973; S-(hydroxymethyl)glutathione dehydrogenase / alcohol dehydrogenase: C770_GR4Chr1411, C770_GR4pD1419; alcohol dehydrogenase, propanol-preferring: C770_GR4pC0685, C770_GR4pC1168.
  cis-3-Chloroallyl aldehyde <=> cis-3-Chloroacrylic acid. cis-3-Chloroallyl aldehyde + H2O <=> cis-3-Chloroacrylic acid + 2 H+ (R05238, EC 1.2.1.3). Catalysed by aldehyde dehydrogenase (NAD+): C770_GR4Chr2605, C770_GR4pC0382, C770_GR4pD0774.
  3-Vinylcatechol <=> 2-Hydroxy-6-oxoocta-2,4,7-trienoate. 3-Vinylcatechol + Oxygen <=> 2-Hydroxy-6-oxoocta-2,4,7-trienoate (R05404, EC 1.13.11.2). Catalysed by catechol 2,3-dioxygenase: C770_GR4Chr0989.
  Phenylpropanoate <=> cis-3-(Carboxy-ethyl)-3,5-cyclo-hexadiene-1,2-diol. Phenylpropanoate + Oxygen + NADH + H+ <=> cis-3-(Carboxy-ethyl)-3,5-cyclo-hexadiene-1,2-diol + NAD+ (R06782, EC 1.14.12.19). Catalysed by 3-phenylpropionate/trans-cinnamate dioxygenase ferredoxin reductase component: C770_GR4Chr0788, C770_GR4Chr2625, C770_GR4Chr2629, C770_GR4pD1028; 3-phenylpropionate/trans-cinnamate dioxygenase ferredoxin component: C770_GR4Chr2628, C770_GR4pD1029.
  4-Chlorocatechol <=> 5-Chloro-2-hydroxymuconic semialdehyde. 4-Chlorocatechol + Oxygen <=> 5-Chloro-2-hydroxymuconic semialdehyde (R05406, EC 1.13.11.2). Catalysed by catechol 2,3-dioxygenase: C770_GR4Chr0989.
  Lactoyl-CoA <=> (S)-Lactate. Lactoyl-CoA + Acetate <=> (S)-Lactate + Acetyl-CoA (R05508, EC 2.8.3.1). Catalysed by propionate CoA-transferase: C770_GR4Chr3396, C770_GR4pC0608.
  cis-2-Chloro-4-carboxymethylenebut-2-en-1,4-olide <=> 2-Chloromaleylacetate. cis-2-Chloro-4-carboxymethylenebut-2-en-1,4-olide + H2O <=> 2-Chloromaleylacetate (R05511, EC 3.1.1.45). Catalysed by carboxymethylenebutenolidase: C770_GR4Chr0758.
  trans-4-Carboxymethylenebut-2-en-4-olide <=> 2-Maleylacetate. trans-4-Carboxymethylenebut-2-en-4-olide + H2O <=> 2-Maleylacetate (R06838, EC 3.1.1.45). Catalysed by carboxymethylenebutenolidase: C770_GR4Chr0758.
  Biuret <=> Urea-1-carboxylate. Biuret + H2O <=> Urea-1-carboxylate + Ammonia (R05563, EC 3.5.1.84). Catalysed by biuret amidohydrolase: C770_GR4Chr2690.
  D-Mannonate <=> 2-Dehydro-3-deoxy-D-gluconate. D-Mannonate <=> 2-Dehydro-3-deoxy-D-gluconate + H2O (R05606, EC 4.2.1.8). Catalysed by mannonate dehydratase: C770_GR4pD1169.
  Trimethylamine N-oxide <=> Trimethylamine. Trimethylamine + NADPH + H+ + Oxygen <=> Trimethylamine N-oxide + NADP+ + H2O (R05623, EC 1.14.13.148). Catalysed by trimethylamine monooxygenase: C770_GR4Chr0110.
  2,5-Dichloro-carboxymethylenebut-2-en-4-olide <=> 2,5-Dichloro-4-oxohex-2-enedioate. 2,5-Dichloro-carboxymethylenebut-2-en-4-olide + H2O <=> 2,5-Dichloro-4-oxohex-2-enedioate (R06835, EC 3.1.1.45). Catalysed by carboxymethylenebutenolidase: C770_GR4Chr0758.
  1-Hydroxymethylnaphthalene <=> 1-Naphthaldehyde. 1-Hydroxymethylnaphthalene + NAD+ <=> 1-Naphthaldehyde + NADH + H+ (R06917, EC 1.1.1.1). Catalysed by alcohol dehydrogenase: C770_GR4Chr0973; S-(hydroxymethyl)glutathione dehydrogenase / alcohol dehydrogenase: C770_GR4Chr1411, C770_GR4pD1419; alcohol dehydrogenase, propanol-preferring: C770_GR4pC0685, C770_GR4pC1168.
  (2-Naphthyl)methanol <=> 2-Naphthaldehyde. (2-Naphthyl)methanol + NAD+ <=> 2-Naphthaldehyde + NADH + H+ (R06927, EC 1.1.1.1). Catalysed by alcohol dehydrogenase: C770_GR4Chr0973; S-(hydroxymethyl)glutathione dehydrogenase / alcohol dehydrogenase: C770_GR4Chr1411, C770_GR4pD1419; alcohol dehydrogenase, propanol-preferring: C770_GR4pC0685, C770_GR4pC1168.
  Phenylacetonitrile <=> 2-Phenylacetamide. Phenylacetonitrile + H2O <=> 2-Phenylacetamide (R07854, EC 4.2.1.84). Catalysed by nitrile hydratase subunit alpha: C770_GR4Chr2160; nitrile hydratase subunit beta: C770_GR4Chr2159.
  2-Phenylacetamide <=> Phenylacetic acid. 2-Phenylacetamide + H2O <=> Phenylacetic acid + Ammonia (R02540, EC 3.5.1.4). Catalysed by amidase: C770_GR4pC0020, C770_GR4pC0624.
  Bromoxynil <=> 3,5-Dibromo-4-hydroxybenzamide. Bromoxynil + H2O <=> 3,5-Dibromo-4-hydroxybenzamide (R07780, EC 4.2.1.84). Catalysed by nitrile hydratase subunit alpha: C770_GR4Chr2160; nitrile hydratase subunit beta: C770_GR4Chr2159.
  Benzonitrile <=> Benzamide. Benzonitrile + H2O <=> Benzamide (R05596, EC 4.2.1.84). Catalysed by nitrile hydratase subunit alpha: C770_GR4Chr2160; nitrile hydratase subunit beta: C770_GR4Chr2159.
  Benzamide <=> Benzoate. Benzamide + H2O <=> Benzoate + Ammonia (R05590, EC 3.5.1.4). Catalysed by amidase: C770_GR4pC0020, C770_GR4pC0624.
  Trinitrotoluene <=> 4-Hydroxylamino-2,6-dinitrotoluene. Trinitrotoluene + 2 NADPH + 2 H+ <=> 4-Hydroxylamino-2,6-dinitrotoluene + 2 NADP+ + H2O (R08014, EC 1.-.-.-). Catalysed by N-ethylmaleimide reductase: C770_GR4Chr1587, C770_GR4pC0489.
  Trinitrotoluene <=> 4-Hydroxylamino-2,6-dinitrotoluene. Trinitrotoluene + 2 NADH + 2 H+ <=> 4-Hydroxylamino-2,6-dinitrotoluene + 2 NAD+ + H2O (R08017, EC 1.-.-.-). Catalysed by N-ethylmaleimide reductase: C770_GR4Chr1587, C770_GR4pC0489.
  Trinitrotoluene <=> 2-Hydroxylamino-4,6-dinitrotoluene. Trinitrotoluene + 2 NADH + 2 H+ <=> 2-Hydroxylamino-4,6-dinitrotoluene + 2 NAD+ + H2O (R08042, EC 1.-.-.-). Catalysed by N-ethylmaleimide reductase: C770_GR4Chr1587, C770_GR4pC0489.
  5-Fluoromuconolactone <=> 2-Maleylacetate. 5-Fluoromuconolactone + H2O <=> 2-Maleylacetate + Hydrofluoric acid (R08120, EC 3.1.1.45). Catalysed by carboxymethylenebutenolidase: C770_GR4Chr0758.
  4-Fluoromuconolactone <=> 2-Maleylacetate. 4-Fluoromuconolactone + H2O <=> 2-Maleylacetate + Hydrofluoric acid (R08121, EC 3.1.1.45). Catalysed by carboxymethylenebutenolidase: C770_GR4Chr0758.
  L-Fucose <=> L-Fucono-1,5-lactone. L-Fucose + NAD+ <=> L-Fucono-1,5-lactone + NADH + H+ (R08926, EC 1.1.1.122). Catalysed by D-threo-aldose 1-dehydrogenase: C770_GR4Chr0019, C770_GR4pC0611.
  L-Fuconate <=> 2-Dehydro-3-deoxy-L-fuconate. L-Fuconate <=> 2-Dehydro-3-deoxy-L-fuconate + H2O (R03688, EC 4.2.1.68). Catalysed by L-fuconate dehydratase: C770_GR4pD0882.
  2-Dehydro-3-deoxy-L-fuconate <=> 2,4-Diketo-3-deoxy-L-fuconate. 2-Dehydro-3-deoxy-L-fuconate + NAD+ <=> 2,4-Diketo-3-deoxy-L-fuconate + NADH + H+ (R10690, EC 1.1.1.434). Catalysed by 2-dehydro-3-deoxy-L-fuconate 4-dehydrogenase: C770_GR4pD0884.
  2,3,5-Trichlorodienelactone <=> 2,3,5-Trichloromaleylacetate. 2,3,5-Trichlorodienelactone + H2O <=> 2,3,5-Trichloromaleylacetate (R09136, EC 3.1.1.45). Catalysed by carboxymethylenebutenolidase: C770_GR4Chr0758.
  3-Chloro-2-methyldienelactone <=> 3-Chloro-2-methylmaleylacetate. 3-Chloro-2-methyldienelactone + H2O <=> 3-Chloro-2-methylmaleylacetate (R09220, EC 3.1.1.45). Catalysed by carboxymethylenebutenolidase: C770_GR4Chr0758.
  2-Chloro-5-methyl-cis-dienelactone <=> 2-Chloro-5-methylmaleylacetate. 2-Chloro-5-methyl-cis-dienelactone + H2O <=> 2-Chloro-5-methylmaleylacetate (R09222, EC 3.1.1.45). Catalysed by carboxymethylenebutenolidase: C770_GR4Chr0758.
  1D-chiro-Inositol <=> 1-Keto-D-chiro-inositol. 1D-chiro-Inositol + NAD+ <=> 1-Keto-D-chiro-inositol + NADH + H+ (R09951, EC 1.1.1.369). Catalysed by myo-inositol 2-dehydrogenase / D-chiro-inositol 1-dehydrogenase: C770_GR4pC0354, C770_GR4pD0398.
  1-Keto-D-chiro-inositol <=> 2,4,6/3,5-Pentahydroxycyclohexanone (R09952, EC 5.3.99.11). Catalysed by 2-keto-myo-inositol isomerase: C770_GR4pD0199.
  Methanesulfonic acid <=> Sulfite. Methanesulfonic acid + Reduced FMN + Oxygen <=> FMN + Sulfite + H2O + Formaldehyde (R10206, EC 1.14.14.34, 1.14.14.5). Catalysed by FMN reductase: C770_GR4pD0139.

Other genes on the map:
  C770_GR4pC1318: 5-keto 4-deoxyuronate isomerase [K01815; EC 5.3.1.17]
  C770_GR4pD0656: 5-keto 4-deoxyuronate isomerase [K01815; EC 5.3.1.17]
  C770_GR4Chr0484: Fucose dissimilation pathway protein FucU [K02431; EC 5.1.3.29]
  C770_GR4pD0773: Fucose dissimilation pathway protein FucU [K02431; EC 5.1.3.29]
  C770_GR4Chr1864: Ferredoxin [K04755]
  C770_GR4pD0658: putative conserved protein, contains double-stranded beta-helix domain [K26933; EC 4.2.99.25]

Modules complete in this genome:
  Pentose phosphate pathway (Pentose phosphate cycle) (M00004)
  Pentose phosphate pathway, oxidative phase, glucose-6P => ribulose-5P (M00006)
  Pentose phosphate pathway, non-oxidative phase, fructose-6P => ribose-5P (M00007)
  Entner-Doudoroff pathway, glucose-6P => glyceraldehyde-3P + pyruvate (M00008)
  Denitrification, nitrate => nitrogen (M00529)
  Assimilatory nitrate reduction, nitrate => ammonia (M00531)
  Phosphate acetyltransferase-acetate kinase pathway, acetyl-CoA => acetate (M00579)
  Reductive pentose phosphate cycle (Calvin cycle) (M00165)
  CAM (Crassulacean acid metabolism), light (M00169)
  Nitrogen fixation, nitrogen => ammonia (M00175)
  Ectoine degradation, ectoine => aspartate (M00919)
